One subsystem of iEcun (maureencarey/paradigm), a genome-scale metabolic model of an organism or community that the file does not name: 3 reactions.
The model file names no subsystems; reactions are grouped by the subsystem or pathway that their identifiers have in BiGG, VMH, KEGG or MetaCyc, so a group may be only a fragment of its pathway.

1. L-Lactaldehyde:NADP+ 1-oxidoreductase, EC 1.2.1.49, 1.1.1.283
   H+ + Methylglyoxal + NADPH → L-Lactaldehyde + NADP+  (cytoplasm)

2. Hydroxyacylglutathione hydrolase, EC 3.1.2.6
   H2O + (R)-S-Lactoylglutathione → Reduced glutathione + H+ + D-Lactate  (cytoplasm)

3. Aldose reductase (methylglyoxal), EC 1.1.1.-
   H+ + Methylglyoxal + NADPH → Acetol cytosol + NADP+  (cytoplasm)

Subsystem: Methylglyoxal Metabolism